One subsystem of EMBL GEMs Caecibacter massiliensis Marseille P2974, a genome-scale metabolic model of Caecibacter massiliensis Marseille P2974: 7 reactions and 8 genes.
The model file names no subsystems; reactions are grouped by the subsystem or pathway that their identifiers have in BiGG, VMH, KEGG or MetaCyc, so a group may be only a fragment of its pathway.

- L-Alanine ⇌ D-Alanine in the cytosol. Alanine racemase (EC 5.1.1.1), encoded by WP_059077299.1.
- 2-Oxoglutarate + L-Alanine ⇌ L-Glutamate + Pyruvate in the cytosol. L-alanine transaminase (EC 2.6.1.2), encoded by WP_059076525.1 or WP_075582182.1.
- 2-Oxoglutarate + L-Aspartate ⇌ L-Glutamate + Oxaloacetate in the cytosol. Aspartate transaminase (EC 2.6.1.1), encoded by WP_059076409.1 or WP_075581556.1 or WP_075581912.1.
- L-Asparagine + H2O → L-Aspartate + Ammonium in the periplasm. L-asparaginase (EC 3.5.1.38), encoded by WP_075582043.1.
- L-Asparagine + H2O → L-Aspartate + Ammonium in the cytosol. L-asparaginase (EC 3.5.1.38), encoded by WP_075582043.1.
- L-Aspartate + ATP + Ammonium → AMP + L-Asparagine + H+ + Diphosphate in the cytosol. Asparagine synthetase (EC 6.3.1.1), encoded by WP_075582043.1.
- L-Aspartate → Fumarate + Ammonium in the cytosol. L-aspartase (EC 4.3.1.1), encoded by WP_075581597.1.

Subsystem: Alanine and Aspartate Metabolism